One subsystem of Lactobacillus plantarum strain RI-208 (Tjmoutinho/Lactobacillus), a genome-scale metabolic model of Lactiplantibacillus plantarum: 14 reactions and 14 genes.
The model file names no subsystems; reactions are grouped by the subsystem or pathway that their identifiers have in BiGG, VMH, KEGG or MetaCyc, so a group may be only a fragment of its pathway.

- 2-Oxoglutarate + L-histidinol-phosphate <=> L-Glutamate + imidazole acetol-phosphate in the cytosol. 5-Amino-2-oxopentanoate:2-oxoglutarate aminotransferase (EC 2.6.1.9), encoded by 1590_._364_._peg_._2768.
- L-Glutamate + Formamide => H2O + N-Formimino-L-glutamate in the cytosol. N-Formimino-L-glutamate formiminohydrolase (EC 3.5.3.8), encoded by 1590_._364_._peg_._2890.
- L-Glutamate + 5-Formiminotetrahydrofolate <=> Tetrahydrofolate + N-Formimino-L-glutamate in the cytosol. 5-Formiminotetrahydrofolate:L-glutamate N-formiminotransferase (EC 2.1.2.5), encoded by 1590_._364_._peg_._1514.
- ATP + PRPP => PPi + H+ + Phosphoribosyl-ATP in the cytosol. 1-(5-phospho-D-ribosyl)-ATP:diphosphate phospho-alpha-D-ribosyl-transferase (EC 2.4.2.17), encoded by 1590_._364_._peg_._2777.
- H2O + Phosphoribosyl-ATP => PPi + 2 H+ + Phosphoribosyl-AMP in the cytosol. Phosphoribosyl-ATP pyrophosphohydrolase (EC 3.6.1.31), encoded by 1590_._364_._peg_._2769 and 1590_._364_._peg_._2770.
- H2O + Phosphoribosyl-AMP <=> phosphoribosylformiminoaicar-phosphate in the cytosol. 1-(5-phospho-D-ribosyl)-AMP 1,6-hydrolase (EC 3.5.4.19), encoded by 1590_._364_._peg_._2769 and 1590_._364_._peg_._2770.
- H+ + phosphoribosylformiminoaicar-phosphate <=> phosphoribulosylformimino-AICAR-phosphate in the cytosol. N-(5'-Phospho-D-ribosylformimino)-5-amino-1- (5''-phospho-D-ribosyl)-4-imidazolecarboxamide ketol-isomerase (EC 5.3.1.16), encoded by 1590_._364_._peg_._2772.
- L-Glutamine + phosphoribulosylformimino-AICAR-phosphate => L-Glutamate + 2 H+ + D-erythro-imidazol-glycerol-phosphate + AICAR in the cytosol. Imidazole-glycerol-3-phosphate synthase (EC 2.4.2.-, 4.1.3.-, 4.3.2.10), encoded by 1590_._364_._peg_._2771.
- D-erythro-imidazol-glycerol-phosphate => H2O + imidazole acetol-phosphate in the cytosol. D-erythro-1-(Imidazol-4-yl)glycerol 3-phosphate hydro-lyase (EC 4.2.1.19), encoded by 1590_._364_._peg_._2774 or 1590_._364_._peg_._204.
- H2O + L-histidinol-phosphate => Phosphate + L-Histidinol in the cytosol. L-Histidinol-phosphate phosphohydrolase (EC 3.1.3.15), encoded by 1590_._364_._peg_._2778.
- NAD + L-Histidinol <=> NADH + H+ + L-Histidinal in the cytosol. L-Histidinol:NAD+ oxidoreductase (EC 1.1.1.23), encoded by 1590_._364_._peg_._2775 or 1590_._364_._peg_._2775.
- H2O + NAD + L-Histidinal => NADH + 2 H+ + L-Histidine in the cytosol. L-Histidinal:NAD+ oxidoreductase (EC 1.1.1.23), encoded by 1590_._364_._peg_._2775 or 1590_._364_._peg_._2775.
- H2O + Anserine <=> beta-Alanine + 1-Methylhistidine in the cytosol. beta-Alanyl-N(pai)-methyl-L-histidine hydrolase (EC 3.4.13.20, 3.4.13.5), encoded by 1590_._364_._peg_._2496.
- H2O + N-Formyl-L-aspartate <=> L-Aspartate + Formate in the cytosol. N-Formyl-L-aspartate amidohydrolase (EC 3.5.1.15, 3.5.1.8), encoded by 1590_._364_._peg_._1167.

Genes: 1590_._364_._peg_._2768, 1590_._364_._peg_._2777, 1590_._364_._peg_._2778, 1590_._364_._peg_._2775, 1590_._364_._peg_._2769, 1590_._364_._peg_._2770, 1590_._364_._peg_._2496, 1590_._364_._peg_._2772, 1590_._364_._peg_._1167, 1590_._364_._peg_._2771, 1590_._364_._peg_._2890, 1590_._364_._peg_._2774, 1590_._364_._peg_._204, 1590_._364_._peg_._1514

Subsystem: Histidine metabolism